Cardiolipin Biosynthesis CL(i-14:0/i-17:0/i-18:0/19:0) (PW477395)

Organism: Homo sapiens
Category: Metabolic

Reactions among these elements
1. Dihydroxyacetone phosphate + NADH => Glycerol 3-phosphate + NAD; enzyme: Glycerol-3-phosphate dehydrogenase [NAD(+)], cytoplasmic (GPD1)
2. Isotetradecanoyl-CoA + Glycerol 3-phosphate => Coenzyme A + LysoPA(i-14:0/0:0); enzyme: Glycerol-3-phosphate acyltransferase (GPAM)
3. LysoPA(i-14:0/0:0) + Isoheptadecanoyl-CoA => PA(i-14:0/i-17:0) + Coenzyme A; enzyme: 1-Acyl-sn-glycerol-3-phosphate acyltransferase epsilon (AGPAT5)
4. Cytidine triphosphate + PA(i-14:0/i-17:0) => Pyrophosphate + CDP-DG(i-14:0/i-17:0); enzyme: Phosphatidate cytidylyltransferase 2 (CDS2)
5. CDP-DG(i-14:0/i-17:0) + Glycerol 3-phosphate => PGP(i-14:0/i-17:0) + Cytidine monophosphate; enzyme: CDP-diacylglycerol--glycerol-3-phosphate 3-phosphatidyltransferase, mitochondrial (PGS1)

Proteins
Glycerol-3-phosphate dehydrogenase [NAD(+)], cytoplasmic (GPD1, P21695); 1-Acyl-sn-glycerol-3-phosphate acyltransferase epsilon (AGPAT5, Q9NUQ2); Phosphatidate cytidylyltransferase 2 (CDS2, O95674); CDP-diacylglycerol--glycerol-3-phosphate 3-phosphatidyltransferase, mitochondrial (PGS1, Q32NB8); Phosphatidylglycerophosphatase and protein-tyrosine phosphatase 1 (PTPMT1, Q8WUK0); Cardiolipin synthase (CRLS1, Q9UJA2); Glycerol-3-phosphate acyltransferase

Genes in the diagram
GPAM

Metabolites
CDP-DG(i-14:0/i-17:0); Coenzyme A; Cytidine monophosphate; Cytidine triphosphate; Dihydroxyacetone phosphate; Glycerol 3-phosphate; Hydrogen Ion; Isoheptadecanoyl-CoA; Isotetradecanoyl-CoA; LysoPA(i-14:0/0:0); NAD; NADH; PA(i-14:0/i-17:0); PG(16:0/16:0); PGP(i-14:0/i-17:0); Phosphate; Pyrophosphate; Water

Summary
Cardiolipin (CL) is an important component of the inner mitochondrial membrane where it constitutes about 20% of the total lipid composition. It is essential for the optimal function of numerous enzymes that are involved in mitochondrial energy metabolism (Wikipedia). Cardiolipin biosynthesis occurs mainly in the mitochondria, but there also exists an alternative synthesis route for CDP-diacylglycerol that takes place in the endoplasmic reticulum. This second route may supplement this pathway. All membrane-localized enzymes are coloured dark green in the image. First, dihydroxyacetone phosphate (or glycerone phosphate) from glycolysis is used by the cytosolic enzyme glycerol-3-phosphate dehydrogenase [NAD(+)] to synthesize sn-glycerol 3-phosphate. Second, the mitochondrial outer membrane enzyme glycerol-3-phosphate acyltransferase esterifies an acyl-group to the sn-1 position of sn-glycerol 3-phosphate to form 1-acyl-sn-glycerol 3-phosphate (lysophosphatidic acid or LPA). Third, the enzyme 1-acyl-sn-glycerol-3-phosphate acyltransferase converts LPA into phosphatidic acid (PA or 1,2-diacyl-sn-glycerol 3-phosphate) by esterifying an acyl-group to the sn-2 position of the glycerol backbone. PA is then transferred to the inner mitochondrial membrane to continue cardiolipin synthesis. Fourth, magnesium-dependent phosphatidate cytidylyltransferase catalyzes the conversion of PA into CDP-diacylglycerol. Fifth, CDP-diacylglycerol--glycerol-3-phosphate 3-phosphatidyltransferase synthesizes phosphatidylglycerophosphate (PGP). Sixth, phosphatidylglycerophosphatase and protein-tyrosine phosphatase dephosphorylates PGP to form phosphatidylglycerol (PG). Last, cardiolipin synthase catalyzes the synthesis of cardiolipin by transferring a phosphatidyl group from a second CDP-diacylglycerol to PG. It requires a divalent metal cation cofactor.

References
PMID 16678169, PMID 21173190, PMID 22409430, PMID 18238778, PMID 16460752